Cardiolipin Biosynthesis CL(13:0/i-17:0/18:2(9Z,11Z)/a-21:0) (SMP0198267)

Organism: Homo sapiens
Category: Metabolic

Reactions among these elements
1. Dihydroxyacetone phosphate + NADH => Glycerol 3-phosphate + NAD; catalysed by Glycerol-3-phosphate dehydrogenase [NAD(+)], cytoplasmic (GPD1)

Proteins
Glycerol-3-phosphate dehydrogenase [NAD(+)], cytoplasmic (GPD1, P21695); 1-Acyl-sn-glycerol-3-phosphate acyltransferase epsilon (AGPAT5, Q9NUQ2); Phosphatidate cytidylyltransferase 2 (CDS2, O95674); CDP-diacylglycerol--glycerol-3-phosphate 3-phosphatidyltransferase, mitochondrial (PGS1, Q32NB8); Phosphatidylglycerophosphatase and protein-tyrosine phosphatase 1 (PTPMT1, Q8WUK0); Cardiolipin synthase (CRLS1, Q9UJA2); Glycerol-3-phosphate acyltransferase

Genes in the diagram
GPAM

Metabolites
CDP-DG(18:2(9Z,11Z)/a-21:0); Coenzyme A; Cytidine monophosphate; Cytidine triphosphate; Dihydroxyacetone phosphate; Glycerol 3-phosphate; Hydrogen Ion; Isoheptadecanoyl-CoA; NAD; NADH; PG(16:0/16:0); Phosphate; Pyrophosphate; Tridecanoyl-CoA; Water

Summary
Cardiolipin (CL) is an important component of the inner mitochondrial membrane where it constitutes about 20% of the total lipid composition. It is essential for the optimal function of numerous enzymes that are involved in mitochondrial energy metabolism (Wikipedia). Cardiolipin biosynthesis occurs mainly in the mitochondria, but there also exists an alternative synthesis route for CDP-diacylglycerol that takes place in the endoplasmic reticulum. This second route may supplement this pathway. All membrane-localized enzymes are coloured dark green in the image. First, dihydroxyacetone phosphate (or glycerone phosphate) from glycolysis is used by the cytosolic enzyme glycerol-3-phosphate dehydrogenase [NAD(+)] to synthesize sn-glycerol 3-phosphate. Second, the mitochondrial outer membrane enzyme glycerol-3-phosphate acyltransferase esterifies an acyl-group to the sn-1 position of sn-glycerol 3-phosphate to form 1-acyl-sn-glycerol 3-phosphate (lysophosphatidic acid or LPA). Third, the enzyme 1-acyl-sn-glycerol-3-phosphate acyltransferase converts LPA into phosphatidic acid (PA or 1,2-diacyl-sn-glycerol 3-phosphate) by esterifying an acyl-group to the sn-2 position of the glycerol backbone. PA is then transferred to the inner mitochondrial membrane to continue cardiolipin synthesis. Fourth, magnesium-dependent phosphatidate cytidylyltransferase catalyzes the conversion of PA into CDP-diacylglycerol. Fifth, CDP-diacylglycerol--glycerol-3-phosphate 3-phosphatidyltransferase synthesizes phosphatidylglycerophosphate (PGP). Sixth, phosphatidylglycerophosphatase and protein-tyrosine phosphatase dephosphorylates PGP to form phosphatidylglycerol (PG). Last, cardiolipin synthase catalyzes the synthesis of cardiolipin by transferring a phosphatidyl group from a second CDP-diacylglycerol to PG. It requires a divalent metal cation cofactor.

References
PMID 16678169, PMID 21173190, PMID 22409430, PMID 18238778, PMID 24549054, PMID 7772607, PMID 14702039, PMID 17974005